Exchange and demand reactions in Bacteroides stercoris ATCC 43183
Subsystem of EMBL GEMs Bacteroides stercoris ATCC 43183, a genome-scale metabolic model of Bacteroides stercoris ATCC 43183. It holds 131 reactions.

Boundary reactions, extracellular space, both ways: (S)-Propane-1,2-diol; D-Glucose; H2O; 2',3'-Cyclic AMP; 2',3'-Cyclic CMP; 2',3'-Cyclic GMP; 2',3'-Cyclic UMP; H+; 2-Phosphoglycolate; L-Leucine; 3-Methylbutanoic acid; L-alanine-D-glutamate-meso-2,6-diaminoheptanedioate; 4-Hydroxybenzoate; Chloride; L-alanine-D-glutamate-meso-2,6-diaminoheptanedioate-D-alanine; 4-Aminobutanoate; Acetaldehyde; Acetate; Choline; Phosphate; Adenosine; Inosine; Ammonium; Adenine; L-Malate; D-Alanyl-D-alanine; L-Asparagine; D-Alanine; L-Glutamine; Allantoin; Cys-Gly; Maltose; Maltotriose; Starch n=1200 repeat units (300 repeat units amylose, 900 repeat units amylopectin, corresponds to potatoe starch); Amylose (n=300 repeat units, alpha-1,4-glc); N-Acetyl-D-glucosamine(anhydrous)N-Acetylmuramic acid; Fe3+; L-Aspartate; Arsenite; Arsenate; Potassium; Methanol; Butanesulfonate; Butyrate (n-C4:0); Benzoate; Calcium; Cellulose (n=6 repeating units); Choline sulfate; Magnesium; Mn2+; Co2+; Zinc; Succinate; Formate; CO2; Cu2+; O2; L-Glutamate; Cytidine; Deoxyadenosine; Deoxyinosine; Decanoate (n-C10:0); Deoxycytidine; Deoxyguanosine; Dihydroxyacetone; Deoxyribose; Deoxyuridine; Phosphoethanolamine KDO(2)-lipid (A); D-Galacturonate; Ethanolamine; Ethanol; H2; Fe2+; L-Fucose; Fumarate; Sn-Glycero-3-phosphoethanolamine; D-Galactose; Galactitol; D-Glucuronate; Beta-1,3/1,4-glucan (Barley, n=6, Glc beta1->3,4 Glc); Beta-1,3/1,4-glucan (Barley, n=4, Glc beta1->3,4 Glc); Glycerol 3-phosphate; Glycolate; Glycogen (n=1500 repeat units) (glc alpha 1,4/6 glc); Glycerol; Guanosine; Guanine; Hydrogen sulfide; 3-hydroxycinnamic acid; 4-Hydroxyphenylacetate; 3-(3-hydroxy-phenyl)propionate; Hypoxanthine; L-Isoleucine; Myo-Inositol; KDO(2)-lipid IV(A); Lactose; L-alanine-D-glutamate; L-alanine-L-glutamate; L-Lactate; Laminaribiose; Undecaprenyl diphosphate; Nitrite; Nitrate; Uridine; Undecaprenyl diphosphate galactose-rhamnose-mannose-abequose-acetyl; Octanoate (n-C8:0); Phenylacetic acid; Propionate (n-C3:0); L-Prolinylglycine; Pullulan (n=1200 repeat units, alpha-1,4 and alph-1,6 bounds); Pyruvate; Sulfate; L-Valine; Raffinose; Spermidine; Urea; L-Rhamnose; D-tartrate; Thymidine; Thymine; Toluene; Undecaprenyl phosphate; Xanthine; Xanthosine; Xylan (4 backbone units, 1 glcur side chain); Xylotriose; D-Xylose; Xylobiose.
Boundary reactions, cytosol, leaves the system: P-Cresol; 5'-deoxyribose; (2R,4S)-2-methyl-2,3,3,4-tetrahydroxytetrahydrofuran.